# Nucleotide metabolism - Andreesenella formicacetica
KEGG pathway cfm01232
Organism: Andreesenella formicacetica (Prokaryotes > Bacteria > Clostridia > Andreesenella)
Genes are placed on KEGG's reference pathway by orthology. The organism may not use every step.
Class: Pathway map

Guanine ribonucleotide biosynthesis, IMP => GDP,GTP (module M00050, partly present)
1) IMP => Xanthosine 5'-phosphate. IMP + NAD+ + H2O <=> Xanthosine 5'-phosphate + NADH + H+ (R01130, EC 1.1.1.205). Catalysed by IMP dehydrogenase: BJL90_07485.
2) Xanthosine 5'-phosphate => GMP. ATP + Xanthosine 5'-phosphate + Ammonia <=> AMP + Diphosphate + GMP (R01230, EC 6.3.5.2). Catalysed by GMP synthase (glutamine-hydrolysing): BJL90_07490. Alternatively: ATP + Xanthosine 5'-phosphate + L-Glutamine + H2O <=> AMP + Diphosphate + GMP + L-Glutamate (R01231, EC 6.3.5.2). Catalysed by GMP synthase (glutamine-hydrolysing): BJL90_07490.
3) GMP <=> GDP. ATP + GMP <=> ADP + GDP (R00332, EC 2.7.4.8). Catalysed by guanylate kinase: BJL90_16870.
4) GDP <=> GTP. Reaction R00330. No gene is listed for this step.

Adenine ribonucleotide degradation, AMP => Urate (module M00958, partly present)
1) AMP => IMP. Reaction R00181. No gene is listed for this step.
2) IMP => Inosine. IMP + H2O <=> Inosine + Orthophosphate (R01126, EC 3.1.3.5). Catalysed by 5'/3'-nucleotidase: BJL90_16150.
3) From the substrate of step 1: AMP => Adenosine. AMP + H2O <=> Adenosine + Orthophosphate (R00183, EC 3.1.3.5). Catalysed by 5'/3'-nucleotidase: BJL90_16150.
4) Adenosine => Inosine. Adenosine + H2O <=> Inosine + Ammonia (R01560, EC 3.5.4.4). Catalysed by purine-nucleoside/S-methyl-5'-thioadenosine phosphorylase / adenosine deaminase: BJL90_17105.
5) Inosine <=> Hypoxanthine. Inosine + Orthophosphate <=> Hypoxanthine + alpha-D-Ribose 1-phosphate (R01863, EC 2.4.2.1). Catalysed by purine-nucleoside phosphorylase: BJL90_15275, BJL90_15280; purine-nucleoside/S-methyl-5'-thioadenosine phosphorylase / adenosine deaminase: BJL90_17105.
6) Hypoxanthine => Xanthine. Reaction R01768 or R01769. No gene is listed for this step.
7) Xanthine => Urate. Reaction R02103 or R02107. No gene is listed for this step.

Adenine ribonucleotide biosynthesis, IMP => ADP,ATP (module M00049, partly present)
1) IMP => N6-(1,2-Dicarboxyethyl)-AMP. GTP + IMP + L-Aspartate <=> GDP + Orthophosphate + N6-(1,2-Dicarboxyethyl)-AMP (R01135, EC 6.3.4.4). Catalysed by adenylosuccinate synthase: BJL90_05200.
2) N6-(1,2-Dicarboxyethyl)-AMP => AMP. N6-(1,2-Dicarboxyethyl)-AMP <=> Fumarate + AMP (R01083, EC 4.3.2.2). Catalysed by adenylosuccinate lyase: BJL90_16185.
3) AMP <=> ADP. ATP + AMP <=> 2 ADP (R00127, EC 2.7.4.3). Catalysed by adenylate kinase: BJL90_03715.
4) ADP <=> ATP. Reaction R00331. No gene is listed for this step.

Pyrimidine ribonucleotide biosynthesis, UMP => UDP/UTP,CDP/CTP (module M00052, partly present)
1) UMP <=> UDP. ATP + UMP <=> ADP + UDP (R00158, EC 2.7.4.22). Catalysed by uridylate kinase: BJL90_16390.
2) UDP <=> UTP. Reaction R00156. No gene is listed for this step.
3) UTP => CTP. ATP + UTP + Ammonia <=> ADP + Orthophosphate + CTP (R00571, EC 6.3.4.2). Catalysed by CTP synthase: BJL90_06205. Alternatively: ATP + UTP + L-Glutamine + H2O <=> ADP + Orthophosphate + CTP + L-Glutamate (R00573, EC 6.3.4.2). Catalysed by CTP synthase: BJL90_06205.
4) CTP <=> CDP. Reaction R00570. No gene is listed for this step.

Guanine ribonucleotide degradation, GMP => Urate (module M00959, partly present)
1) GMP => Guanosine. GMP + H2O <=> Guanosine + Orthophosphate (R01227, EC 3.1.3.5). Catalysed by 5'/3'-nucleotidase: BJL90_16150.
2) Guanosine <=> Guanine. Guanosine + Orthophosphate <=> Guanine + alpha-D-Ribose 1-phosphate (R02147, EC 2.4.2.1). Catalysed by purine-nucleoside phosphorylase: BJL90_15275, BJL90_15280; purine-nucleoside/S-methyl-5'-thioadenosine phosphorylase / adenosine deaminase: BJL90_17105.
3) Guanine => Xanthine. Reaction R01676. No gene is listed for this step.
4) Xanthine => Urate. Reaction R02103 or R02107. No gene is listed for this step.

Further reactions
- dUMP => dTMP. 5,10-Methylenetetrahydrofolate + dUMP + NADPH + H+ <=> Tetrahydrofolate + dTMP + NADP+ (R06613, EC 2.1.1.148). Catalysed by thymidylate synthase (FAD): BJL90_03920.
- dTMP => dTDP. ATP + dTMP <=> ADP + dTDP (R02094, EC 2.7.4.9). Catalysed by dTMP kinase: BJL90_05925.
- Adenine <=> AMP. AMP + Diphosphate <=> Adenine + 5-Phospho-alpha-D-ribose 1-diphosphate (R00190, EC 2.4.2.7). Catalysed by adenine phosphoribosyltransferase: BJL90_14440.
- Hypoxanthine => IMP. IMP + Diphosphate <=> Hypoxanthine + 5-Phospho-alpha-D-ribose 1-diphosphate (R01132, EC 2.4.2.8). Catalysed by hypoxanthine phosphoribosyltransferase: BJL90_10855, BJL90_17250.
- dGTP => Deoxyguanosine. dGTP + H2O <=> Deoxyguanosine + Triphosphate (R01856, EC 3.1.5.1). Catalysed by dGTPase: BJL90_17700.
- dGMP => Deoxyguanosine. dGMP + H2O <=> Deoxyguanosine + Orthophosphate (R01968, EC 3.1.3.5). Catalysed by 5'/3'-nucleotidase: BJL90_16150.
- Deoxyguanosine <=> Guanine. Deoxyguanosine + Orthophosphate <=> Guanine + 2-Deoxy-D-ribose 1-phosphate (R01969, EC 2.4.2.1). Catalysed by purine-nucleoside phosphorylase: BJL90_15275, BJL90_15280.
- Guanine => GMP. GMP + Diphosphate <=> Guanine + 5-Phospho-alpha-D-ribose 1-diphosphate (R01229, EC 2.4.2.22, 2.4.2.8). Catalysed by hypoxanthine phosphoribosyltransferase: BJL90_10855, BJL90_17250; xanthine phosphoribosyltransferase: BJL90_02115.
- dGMP <=> dGDP. ATP + dGMP <=> ADP + dGDP (R02090, EC 2.7.4.8). Catalysed by guanylate kinase: BJL90_16870.
- Uracil => UMP. UMP + Diphosphate <=> Uracil + 5-Phospho-alpha-D-ribose 1-diphosphate (R00966, EC 2.4.2.9). Catalysed by uracil phosphoribosyltransferase: BJL90_06500; pyrimidine operon attenuation protein / uracil phosphoribosyltransferase: BJL90_16895.
- UMP => Uridine. UMP + H2O <=> Uridine + Orthophosphate (R00963, EC 3.1.3.5). Catalysed by 5'/3'-nucleotidase: BJL90_16150.
- Uridine => UMP. ATP + Uridine <=> ADP + UMP (R00964, EC 2.7.1.48). Catalysed by uridine kinase: BJL90_10685.
- Uridine => UMP. GTP + Uridine <=> GDP + UMP (R00968, EC 2.7.1.48). Catalysed by uridine kinase: BJL90_10685.
- Uridine <=> Uracil. Uridine + Orthophosphate <=> Uracil + alpha-D-Ribose 1-phosphate (R01876, EC 2.4.2.2). Catalysed by pyrimidine-nucleoside phosphorylase: deoA (BJL90_15285).
- CMP => Cytidine. CMP + H2O <=> Cytidine + Orthophosphate (R00511, EC 3.1.3.5). Catalysed by 5'/3'-nucleotidase: BJL90_16150.
- Cytidine => CMP. ATP + Cytidine <=> ADP + CMP (R00513, EC 2.7.1.48). Catalysed by uridine kinase: BJL90_10685.
- CMP <=> CDP. ATP + CMP <=> ADP + CDP (R00512, EC 2.7.4.25). Catalysed by CMP/dCMP kinase: BJL90_16130.
- Cytidine => CMP. GTP + Cytidine <=> GDP + CMP (R00517, EC 2.7.1.48). Catalysed by uridine kinase: BJL90_10685.
- Cytidine => Uridine. Cytidine + H2O <=> Uridine + Ammonia (R01878, EC 3.5.4.5). Catalysed by cytidine deaminase: BJL90_17840.
- Cytidine <=> Cytosine. Cytidine + Orthophosphate <=> Cytosine + alpha-D-Ribose 1-phosphate (R02296, EC 2.4.2.2). Catalysed by pyrimidine-nucleoside phosphorylase: deoA.
- dCMP => dUMP. dCMP + H2O <=> dUMP + Ammonia (R01663, EC 3.5.4.12). Catalysed by dCMP deaminase: BJL90_06505.
- dUMP => dUDP. ATP + dUMP <=> ADP + dUDP (R02098, EC 2.7.4.9). Catalysed by dTMP kinase: BJL90_05925.
- dUMP => Deoxyuridine. dUMP + H2O <=> Deoxyuridine + Orthophosphate (R02102, EC 3.1.3.5). Catalysed by 5'/3'-nucleotidase: BJL90_16150.
- Deoxyuridine => dUMP. ATP + Deoxyuridine <=> ADP + dUMP (R02099, EC 2.7.1.21). Catalysed by thymidine kinase: BJL90_06440.
- dCMP => Deoxycytidine. dCMP + H2O <=> Deoxycytidine + Orthophosphate (R01664, EC 3.1.3.5). Catalysed by 5'/3'-nucleotidase: BJL90_16150.
- dCMP <=> dCDP. ATP + dCMP <=> ADP + dCDP (R01665, EC 2.7.4.25). Catalysed by CMP/dCMP kinase: BJL90_16130.
- Deoxycytidine => Deoxyuridine. Deoxycytidine + H2O <=> Deoxyuridine + Ammonia (R02485, EC 3.5.4.5). Catalysed by cytidine deaminase: BJL90_17840.
- dTMP => Thymidine. dTMP + H2O <=> Thymidine + Orthophosphate (R01569, EC 3.1.3.5). Catalysed by 5'/3'-nucleotidase: BJL90_16150.
- Thymidine => dTMP. ATP + Thymidine <=> ADP + dTMP (R01567, EC 2.7.1.21). Catalysed by thymidine kinase: BJL90_06440.
- Thymidine <=> Thymine. Thymidine + Orthophosphate <=> Thymine + 2-Deoxy-D-ribose 1-phosphate (R01570, EC 2.4.2.2). Catalysed by pyrimidine-nucleoside phosphorylase: deoA.
- dTTP => dTMP. dTTP + H2O <=> dTMP + Diphosphate (R11323, EC 3.6.1.-). Catalysed by nucleoside triphosphate pyrophosphatase: BJL90_13910.
- Adenosine <=> Adenine. Adenosine + Orthophosphate <=> Adenine + alpha-D-Ribose 1-phosphate (R01561, EC 2.4.2.1). Catalysed by purine-nucleoside phosphorylase: BJL90_15275, BJL90_15280; purine-nucleoside/S-methyl-5'-thioadenosine phosphorylase / adenosine deaminase: BJL90_17105.
- Xanthine => Xanthosine 5'-phosphate. Xanthosine 5'-phosphate + Diphosphate <=> Xanthine + 5-Phospho-alpha-D-ribose 1-diphosphate (R02142, EC 2.4.2.22, 2.4.2.8). Catalysed by hypoxanthine phosphoribosyltransferase: BJL90_10855, BJL90_17250; xanthine phosphoribosyltransferase: BJL90_02115.
- Xanthosine 5'-phosphate => Xanthosine. Xanthosine 5'-phosphate + H2O <=> Xanthosine + Orthophosphate (R02719, EC 3.1.3.5). Catalysed by 5'/3'-nucleotidase: BJL90_16150.
- Xanthosine <=> Xanthine. Xanthosine + Orthophosphate <=> Xanthine + alpha-D-Ribose 1-phosphate (R02297, EC 2.4.2.1). Catalysed by purine-nucleoside phosphorylase: BJL90_15275, BJL90_15280.
- ATP => dATP. ATP + Formate <=> dATP + CO2 + H2O (R11634, EC 1.1.98.6). Catalysed by ribonucleoside-triphosphate reductase (formate): BJL90_09965.
- GTP => dGTP. GTP + Formate <=> dGTP + CO2 + H2O (R11633, EC 1.1.98.6). Catalysed by ribonucleoside-triphosphate reductase (formate): BJL90_09965.
- UTP => UMP. UTP + H2O <=> UMP + Diphosphate (R00662, EC 3.6.1.-). Catalysed by nucleoside triphosphate pyrophosphatase: BJL90_13910.
- UTP => dUTP. UTP + Formate <=> dUTP + CO2 + H2O (R11635, EC 1.1.98.6). Catalysed by ribonucleoside-triphosphate reductase (formate): BJL90_09965.
- CTP => CMP. CTP + H2O <=> CMP + Diphosphate (R00515, EC 3.6.1.-). Catalysed by nucleoside triphosphate pyrophosphatase: BJL90_13910.
- CTP => dCTP. CTP + Formate <=> dCTP + CO2 + H2O (R11636, EC 1.1.98.6). Catalysed by ribonucleoside-triphosphate reductase (formate): BJL90_09965.
- XTP => Xanthosine 5'-phosphate. XTP + H2O <=> Xanthosine 5'-phosphate + Diphosphate (R02720, EC 3.6.1.66). Catalysed by XTP/dITP diphosphohydrolase: BJL90_07915.
- dITP => 2'-Deoxyinosine 5'-phosphate. dITP + H2O <=> 2'-Deoxyinosine 5'-phosphate + Diphosphate (R03531, EC 3.6.1.66). Catalysed by XTP/dITP diphosphohydrolase: BJL90_07915.
- 2'-Deoxyinosine 5'-phosphate => Deoxyinosine. 2'-Deoxyinosine 5'-phosphate + H2O <=> Deoxyinosine + Orthophosphate (R12958, EC 3.1.3.5). Catalysed by 5'/3'-nucleotidase: BJL90_16150.
- Deoxyinosine <=> Hypoxanthine. Deoxyinosine + Orthophosphate <=> Hypoxanthine + 2-Deoxy-D-ribose 1-phosphate (R02748, EC 2.4.2.1). Catalysed by purine-nucleoside phosphorylase: BJL90_15275, BJL90_15280.
- dAMP <=> dADP. ATP + dAMP <=> ADP + dADP (R01547, EC 2.7.4.3). Catalysed by adenylate kinase: BJL90_03715.
- dAMP => Deoxyadenosine. dAMP + H2O <=> Deoxyadenosine + Orthophosphate (R02088, EC 3.1.3.5). Catalysed by 5'/3'-nucleotidase: BJL90_16150.
- Deoxyadenosine <=> Adenine. Deoxyadenosine + Orthophosphate <=> Adenine + 2-Deoxy-D-ribose 1-phosphate (R02557, EC 2.4.2.1). Catalysed by purine-nucleoside phosphorylase: BJL90_15275, BJL90_15280.
